ethanolamine utilization in an organism or community that the file does not name
Subsystem of B_wexlerae (DriesClose/Validation-PaRMMoSaHN), a genome-scale metabolic model of an organism or community that the file does not name. It holds 21 reactions and 9 genes.

- ATP + Acetate <=> ADP + Acetylphosphate in the cytosol. ATP:acetate phosphotransferase (EC 2.7.2.1), encoded by KMAKEL_00475.
- Phosphate + Acetyl-CoA <=> CoA + Acetylphosphate in the cytosol. acetyl-CoA:phosphate acetyltransferase (EC 2.3.1.8), encoded by KMAKEL_00480.
- NAD + Ethanol <=> H+ + NADH + Acetaldehyde in the cytosol. Ethanol:NAD+ oxidoreductase (EC 1.1.1.1), encoded by KMAKEL_11665.
- NAD + CoA + Acetaldehyde <=> H+ + NADH + Acetyl-CoA in the cytosol. acetaldehyde:NAD+ oxidoreductase (CoA-acetylating) (EC 1.2.1.10), encoded by KMAKEL_02460.
- NAD + Glycerol <=> H+ + NADH + D-Glyceraldehyde in the cytosol. Glycerol:NAD+ oxidoreductase (EC 1.1.1.1), encoded by KMAKEL_11665 or KMAKEL_16290.
- NAD + CoA + Butanal <=> H+ + NADH + Butyryl-CoA in the cytosol. butanal:NAD+ oxidoreductase (CoA-acylating) (EC 1.2.1.57), encoded by KMAKEL_02460 or KMAKEL_11665.
- NAD + Retinol <=> H+ + NADH + Retinal in the cytosol. Retinol:NAD+ oxidoreductase (EC 1.1.1.1), encoded by KMAKEL_11665.
- H+ + NADH + Propanal <=> NAD + Optal in the cytosol. Propane-1,3-diol:NAD+ 1-oxidoreductase (EC 1.1.1.1), encoded by KMAKEL_02405 or KMAKEL_07150 or KMAKEL_11665 or KMAKEL_13690 or KMAKEL_18440.
- NAD + 2-phenylethanol <=> H+ + NADH + alpha-Tolualdehyde in the cytosol. Phenylethylalcohol:NAD+ oxidoreductase (EC 1.1.1.1), encoded by KMAKEL_11665.
- NAD + Tyrosol <=> H+ + NADH + 4-Hydroxyphenylacetaldehyde in the cytosol. 4-Hydroxyphenylethanol:NAD+ oxidoreductase (EC 1.1.1.1), encoded by KMAKEL_11665.
- NAD + 5beta-Cholestane-3alpha,7alpha,26-triol <=> H+ + NADH + 3alpha,7alpha-Dihydroxy-5beta-cholestan-26-al in the cytosol. rxn03282 (EC 1.1.1.1), encoded by KMAKEL_11665.
- NAD + 3,4-Dihydroxyphenylethyleneglycol <=> H+ + NADH + 3,4-Dihydroxymandelaldehyde in the cytosol. 3,4-Dihydroxyphenylethyleneglycol:NAD+ oxidoreductase (EC 1.1.1.1), encoded by KMAKEL_11665.
- NAD + Isoamyl alcohol <=> H+ + NADH + 3-Methylbutanal in the cytosol. 3-Methylbutanol:NAD(P) oxidoreductase (EC 1.1.1.1), encoded by KMAKEL_11665.
- NAD + 1-Naphthalenemethanol <=> H+ + NADH + 1-Naphthaldehyde in the cytosol. 1-hydroxymethylnaphthalene:NAD+ oxidoreductase (EC 1.1.1.1), encoded by KMAKEL_11665.
- NAD + (2-Naphthyl)methanol <=> H+ + NADH + 2-Naphthaldehyde in the cytosol. (2-naphthyl)methanol:NAD+ oxidoreductase (EC 1.1.1.1), encoded by KMAKEL_11665.
- H+ + NADH + Chloral hydrate => H2O + NAD + Trichloroethanol in the cytosol. Trichloroethanol:NAD+ oxidoreductase (EC 1.1.1.1), encoded by KMAKEL_11665.
- H+ + NADH + Aldophosphamide <=> NAD + Alcophosphamide in the cytosol. alcophosphamide:NAD+ oxidoreductase (EC 1.1.1.1), encoded by KMAKEL_11665.
- NAD + 2-Phenyl-1,3-propanediol monocarbamate <=> H+ + NADH + 3-Carbamoyl-2-phenylpropionaldehyde in the cytosol. 2-phenyl-1,3-propanediol monocarbamate:NAD+ oxidoreductase (EC 1.1.1.1), encoded by KMAKEL_11665.
- NAD + 4-Hydroxy-5-phenyltetrahydro-1,3-oxazin-2-one <=> H+ + NADH + 5-Phenyl-1,3-oxazinane-2,4-dione in the cytosol. 4-hydroxy-5-phenyltetrahydro-1,3-oxazin-2-one:NAD+ oxidoreductase (EC 1.1.1.1), encoded by KMAKEL_11665.
- NAD + trans-3-Chloro-2-propene-1-ol <=> H+ + NADH + 3-Chloroallyl aldehyde in the cytosol. trans-3-Chloro-2-propene-1-ol:NAD+ oxidoreductase (EC 1.1.1.1), encoded by KMAKEL_11665.
- NAD + cis-3-Chloro-2-propene-1-ol <=> H+ + NADH + cis-3-Chloroallyl aldehyde in the cytosol. cis-3-Chloro-2-propene-1-ol:NAD+ oxidoreductase (EC 1.1.1.1), encoded by KMAKEL_11665.